Pentose and glucuronate interconversions in an organism or community that the file does not name
Subsystem of S14_minglc_871_04-11-2021 (andreas-wagner-uzh/community-assembly-2022), a genome-scale metabolic model of an organism or community that the file does not name. It holds 5 reactions.
The model file names no subsystems; reactions are grouped by the subsystem or pathway that their identifiers have in BiGG, VMH, KEGG or MetaCyc, so a group may be only a fragment of its pathway.

reaction | equation | compartment | EC | gene rule | PMID
R02640: L-Gulonate:NAD+ 3-oxidoreductase | NAD + Gulonate ⇌ NADH + H+ + 3dhguln | cytosol | - | - | -
R01905: 3-Dehydro-L-gulonate carboxy-lyase | 3dhguln ⇌ CO2 + xylu-L | cytosol | - | - | -
R01431: Xylitol:NADP+ oxidoreductase | NADP + Xylitol ⇌ NADPH + H+ + xyl-D | cytosol | - | - | -
R01481: L-Gulonate:NADP+ 6-oxidoreductase | NADP + Gulonate ⇌ NADPH + H+ + glcur | cytosol | - | - | -
R05604: D-arabinitol:NAD 4-oxidoreductase | NAD + D-Lyxitol ⇌ NADH + H+ + xylu-D | cytosol | - | - | -